A KEGG organism pathway
Organism: Hymenobacter sp. DG25B (Prokaryotes > Bacteria > Bacteroidota > Hymenobacter)
Derived from the reference map by orthology, which does not show that the pathway is active here.

Reaction sequence 1:
1) Sedoheptulose 7-phosphate <=> D-glycero-beta-D-manno-Heptose 7-phosphate (R05645, EC 5.3.1.28). Catalysed by D-sedoheptulose 7-phosphate isomerase: gmhA (PK28_04075).
2) D-glycero-beta-D-manno-Heptose 7-phosphate => D-glycero-beta-D-manno-Heptose 1,7-bisphosphate. ATP + D-glycero-beta-D-manno-Heptose 7-phosphate <=> ADP + D-glycero-beta-D-manno-Heptose 1,7-bisphosphate (R05646, EC 2.7.1.167). Catalysed by D-glycero-beta-D-manno-heptose-7-phosphate kinase: PK28_06480.
3) D-glycero-beta-D-manno-Heptose 1,7-bisphosphate => D-glycero-beta-D-manno-Heptose 1-phosphate. D-glycero-beta-D-manno-Heptose 1,7-bisphosphate + H2O <=> D-glycero-beta-D-manno-Heptose 1-phosphate + Orthophosphate (R05647, EC 3.1.3.82). Catalysed by D-glycero-D-manno-heptose 1,7-bisphosphate phosphatase: PK28_13135.
4) D-glycero-beta-D-manno-Heptose 1-phosphate => ADP-D-glycero-beta-D-manno-heptose. ATP + D-glycero-beta-D-manno-Heptose 1-phosphate <=> Diphosphate + ADP-D-glycero-beta-D-manno-heptose (R05644, EC 2.7.7.70). Catalysed by D-glycero-beta-D-manno-heptose 1-phosphate adenylyltransferase: PK28_02095.
5) ADP-D-glycero-beta-D-manno-heptose <=> ADP-L-glycero-beta-D-manno-heptose (R05176, EC 5.1.3.20). Catalysed by ADP-L-glycero-D-manno-heptose 6-epimerase: PK28_13295.

Reaction sequence 2:
1) D-Ribulose 5-phosphate => D-Arabinose 5-phosphate. D-Arabinose 5-phosphate <=> D-Ribulose 5-phosphate (R01530, EC 5.3.1.13). Catalysed by arabinose-5-phosphate isomerase: PK28_14730.
2) D-Arabinose 5-phosphate => 3-Deoxy-D-manno-octulosonate 8-phosphate. 3-Deoxy-D-manno-octulosonate 8-phosphate + Orthophosphate <=> Phosphoenolpyruvate + D-Arabinose 5-phosphate + H2O (R03254, EC 2.5.1.55). Catalysed by 2-dehydro-3-deoxyphosphooctonate aldolase (KDO 8-P synthase): PK28_13615.
3) 3-Deoxy-D-manno-octulosonate 8-phosphate => 3-Deoxy-D-manno-octulosonate. 3-Deoxy-D-manno-octulosonate 8-phosphate + H2O <=> 3-Deoxy-D-manno-octulosonate + Orthophosphate (R03350, EC 3.1.3.45). Catalysed by 3-deoxy-D-manno-octulosonate 8-phosphate phosphatase (KDO 8-P phosphatase): PK28_04295.
4) 3-Deoxy-D-manno-octulosonate => CMP-3-deoxy-D-manno-octulosonate. CTP + 3-Deoxy-D-manno-octulosonate <=> Diphosphate + CMP-3-deoxy-D-manno-octulosonate (R03351, EC 2.7.7.38). Catalysed by 3-deoxy-manno-octulosonate cytidylyltransferase (CMP-KDO synthetase): PK28_11400.

Reaction sequence 3:
1) D-Glucose 1-phosphate => dTDP-glucose. dTTP + D-Glucose 1-phosphate <=> Diphosphate + dTDP-glucose (R02328, EC 2.7.7.24). Catalysed by glucose-1-phosphate thymidylyltransferase: PK28_02520, PK28_03195, PK28_16200.
2) dTDP-glucose => dTDP-4-oxo-6-deoxy-D-glucose. dTDP-glucose <=> dTDP-4-oxo-6-deoxy-D-glucose + H2O (R06513, EC 4.2.1.46). Catalysed by dTDP-glucose 4,6-dehydratase: PK28_02510, PK28_05760.
3) dTDP-4-oxo-6-deoxy-D-glucose <=> dTDP-4-dehydro-beta-L-rhamnose (R06514, EC 5.1.3.13). Catalysed by dTDP-4-dehydrorhamnose 3,5-epimerase: PK28_07675, PK28_16535.
4) dTDP-4-dehydro-beta-L-rhamnose => dTDP-L-rhamnose. dTDP-L-rhamnose + NADP+ <=> dTDP-4-dehydro-beta-L-rhamnose + NADPH + H+ (R02777, EC 1.1.1.133). Catalysed by dTDP-4-dehydrorhamnose reductase: PK28_05210, PK28_14865.

Reaction sequence 4:
1) UDP-N-acetyl-alpha-D-glucosamine => UDP-N-acetyl-2-amino-2-deoxy-D-glucuronate. UDP-N-acetyl-alpha-D-glucosamine + 2 NAD+ + H2O <=> UDP-N-acetyl-2-amino-2-deoxy-D-glucuronate + 2 NADH + 2 H+ (R00421, EC 1.1.1.136). Catalysed by UDP-N-acetyl-D-glucosamine/UDP-N-acetyl-D-galactosamine dehydrogenase: PK28_02500.
2) UDP-N-acetyl-2-amino-2-deoxy-D-glucuronate <=> UDP-N-acetyl-D-galactosaminuronic acid (R08706, EC 5.1.3.45). Catalysed by UDP-N-acetylglucosamine/UDP-N-acetyl-alpha-D-glucosaminouronate 4-epimerase: PK28_02515.
3) From the substrate of step 1: UDP-N-acetyl-alpha-D-glucosamine <=> UDP-N-acetyl-D-galactosamine (R00418, EC 5.1.3.7). Catalysed by UDP-N-acetylglucosamine/UDP-N-acetyl-alpha-D-glucosaminouronate 4-epimerase: PK28_02515.
4) UDP-N-acetyl-D-galactosamine => UDP-N-acetyl-D-galactosaminuronic acid. UDP-N-acetyl-D-galactosamine + 2 NAD+ + H2O <=> UDP-N-acetyl-D-galactosaminuronic acid + 2 NADH + 2 H+ (R06894, EC 1.1.1.-). Catalysed by UDP-N-acetyl-D-glucosamine/UDP-N-acetyl-D-galactosamine dehydrogenase: PK28_02500.

Reaction sequence 5:
1) D-Glucose 1-phosphate => dTDP-glucose. Reaction R02328 (PK28_02520, PK28_03195, PK28_16200), as in step 1 of reaction sequence 3.
2) dTDP-glucose => dTDP-4-oxo-6-deoxy-D-glucose. Reaction R06513 (PK28_02510, PK28_05760), as in step 2 of reaction sequence 3.
3) dTDP-4-oxo-6-deoxy-D-glucose => dTDP-4-amino-4,6-dideoxy-D-galactose. dTDP-4-amino-4,6-dideoxy-D-galactose + 2-Oxoglutarate <=> dTDP-4-oxo-6-deoxy-D-glucose + L-Glutamate (R04438, EC 2.6.1.59). Catalysed by dTDP-4-amino-4,6-dideoxygalactose transaminase: PK28_10320.
4) dTDP-4-amino-4,6-dideoxy-D-galactose => dTDP-4-acetamido-4,6-dideoxy-alpha-D-galactose. Acetyl-CoA + dTDP-4-amino-4,6-dideoxy-D-galactose <=> CoA + dTDP-4-acetamido-4,6-dideoxy-alpha-D-galactose (R10142, EC 2.3.1.210). Catalysed by dTDP-4-amino-4,6-dideoxy-D-galactose acyltransferase: PK28_14720.

Reaction sequence 6:
1) D-Fructose 6-phosphate <=> D-Mannose 6-phosphate. D-Mannose 6-phosphate <=> D-Fructose 6-phosphate (R00772, EC 5.3.1.8). Catalysed by glucose/mannose-6-phosphate isomerase: PK28_03310.
2) D-Mannose 6-phosphate <=> D-Mannose 1-phosphate (R01818, EC 5.4.2.8). Catalysed by phosphomannomutase: PK28_03765.
3) D-Mannose 1-phosphate => GDP-mannose. GTP + D-Mannose 1-phosphate <=> Diphosphate + GDP-mannose (R00885, EC 2.7.7.13). Catalysed by mannose-1-phosphate guanylyltransferase: PK28_14735.

Reaction sequence 7:
1) alpha-D-Galactose => alpha-D-Galactose 1-phosphate. ATP + alpha-D-Galactose <=> ADP + alpha-D-Galactose 1-phosphate (R01092, EC 2.7.1.6). Catalysed by galactokinase: PK28_07030.
2) alpha-D-Galactose 1-phosphate => UDP-alpha-D-galactose. UDP-glucose + alpha-D-Galactose 1-phosphate <=> D-Glucose 1-phosphate + UDP-alpha-D-galactose (R00955, EC 2.7.7.12). Catalysed by UDPglucose--hexose-1-phosphate uridylyltransferase: PK28_07035.

Reaction sequence 8:
1) GDP-mannose => GDP-4-dehydro-6-deoxy-D-mannose. GDP-mannose <=> GDP-4-dehydro-6-deoxy-D-mannose + H2O (R00888, EC 4.2.1.47). Catalysed by GDPmannose 4,6-dehydratase: PK28_07700.
2) GDP-4-dehydro-6-deoxy-D-mannose => GDP-L-fucose. GDP-L-fucose + NADP+ <=> GDP-4-dehydro-6-deoxy-D-mannose + NADPH + H+ (R05692, EC 1.1.1.271). Catalysed by GDP-L-fucose synthase: PK28_07695.

Reaction sequence 9:
1) UDP-glucose => UDP-glucuronate. UDP-glucose + H2O + 2 NAD+ <=> UDP-glucuronate + 2 NADH + 2 H+ (R00286, EC 1.1.1.22). Catalysed by UDPglucose 6-dehydrogenase: PK28_05755.
2) UDP-glucuronate <=> UDP-D-galacturonate (R01385, EC 5.1.3.6). Catalysed by UDP-glucuronate 4-epimerase: PK28_10170.

Reaction sequence 10:
1) UDP-glucose <=> UDP-alpha-D-galactose (R00291, EC 5.1.3.2). Catalysed by UDP-glucose 4-epimerase: PK28_02505.
2) UDP-alpha-D-galactose <=> UDP-alpha-D-galactofuranose (R00505, EC 5.4.99.9). Catalysed by UDP-galactopyranose mutase: PK28_15385.

Reaction sequence 11 (genes listed for only part of it):
1) D-Fructose 6-phosphate => D-Glucosamine 6-phosphate. L-Glutamine + D-Fructose 6-phosphate <=> L-Glutamate + D-Glucosamine 6-phosphate (R00768, EC 2.6.1.16). Catalysed by glutamine---fructose-6-phosphate transaminase (isomerizing): PK28_02065.
2) D-Glucosamine 6-phosphate => alpha-D-Glucosamine 1-phosphate. Reaction R02060. No gene is listed for this step.
3) alpha-D-Glucosamine 1-phosphate => N-Acetyl-alpha-D-glucosamine 1-phosphate. Reaction R05332. No gene is listed for this step.
4) N-Acetyl-alpha-D-glucosamine 1-phosphate => UDP-N-acetyl-alpha-D-glucosamine. Reaction R00416. No gene is listed for this step.
5) UDP-N-acetyl-alpha-D-glucosamine => UDP-N-acetyl-3-(1-carboxyvinyl)-D-glucosamine. Phosphoenolpyruvate + UDP-N-acetyl-alpha-D-glucosamine <=> UDP-N-acetyl-3-(1-carboxyvinyl)-D-glucosamine + Orthophosphate (R00660, EC 2.5.1.7). Catalysed by UDP-N-acetylglucosamine 1-carboxyvinyltransferase: PK28_08795.
6) UDP-N-acetyl-3-(1-carboxyvinyl)-D-glucosamine => UDP-N-acetylmuramate. UDP-N-acetylmuramate + NAD+ <=> UDP-N-acetyl-3-(1-carboxyvinyl)-D-glucosamine + NADH + H+ (R03191, EC 1.3.1.98). Catalysed by UDP-N-acetylmuramate dehydrogenase: PK28_11380. Alternatively: UDP-N-acetylmuramate + NADP+ <=> UDP-N-acetyl-3-(1-carboxyvinyl)-D-glucosamine + NADPH + H+ (R03192, EC 1.3.1.98). Catalysed by UDP-N-acetylmuramate dehydrogenase: PK28_11380.

Reaction sequence 12 (genes listed for only part of it):
1) UDP-N-acetyl-alpha-D-glucosamine => UDP-N-acetyl-2-amino-2-deoxy-D-glucuronate. Reaction R00421 (PK28_02500), as in step 1 of reaction sequence 4.
2) UDP-N-acetyl-2-amino-2-deoxy-D-glucuronate => UDP-2-acetamido-2-deoxy-alpha-D-ribo-hex-3-uluronate. UDP-N-acetyl-2-amino-2-deoxy-D-glucuronate + NAD+ <=> UDP-2-acetamido-2-deoxy-alpha-D-ribo-hex-3-uluronate + NADH + H+ (R10140, EC 1.1.1.335). Catalysed by UDP-N-acetyl-2-amino-2-deoxyglucuronate dehydrogenase: PK28_08405.
3) UDP-2-acetamido-2-deoxy-alpha-D-ribo-hex-3-uluronate => UDP-2-acetamido-3-amino-2,3-dideoxy-alpha-D-glucuronate. UDP-2-acetamido-2-deoxy-alpha-D-ribo-hex-3-uluronate + L-Glutamate <=> UDP-2-acetamido-3-amino-2,3-dideoxy-alpha-D-glucuronate + 2-Oxoglutarate (R10141, EC 2.6.1.98). Catalysed by UDP-2-acetamido-2-deoxy-ribo-hexuluronate aminotransferase: PK28_08400.
4) UDP-2-acetamido-3-amino-2,3-dideoxy-alpha-D-glucuronate => UDP-2,3-diacetamido-2,3-dideoxy-alpha-D-glucuronate. Acetyl-CoA + UDP-2-acetamido-3-amino-2,3-dideoxy-alpha-D-glucuronate <=> CoA + UDP-2,3-diacetamido-2,3-dideoxy-alpha-D-glucuronate (R10100, EC 2.3.1.201). Catalysed by UDP-2-acetamido-3-amino-2,3-dideoxy-glucuronate N-acetyltransferase: PK28_02495.
5) UDP-2,3-diacetamido-2,3-dideoxy-alpha-D-glucuronate => UDP-2,3-diacetamido-2,3-dideoxy-alpha-D-mannuronate. Reaction R09600. No gene is listed for this step.

Reaction sequence 13 (genes listed for only part of it):
1) alpha-D-Glucose => alpha-D-Glucose 6-phosphate. ATP + alpha-D-Glucose <=> ADP + alpha-D-Glucose 6-phosphate (R01786, EC 2.7.1.2). Catalysed by glucokinase: PK28_17700.
2) alpha-D-Glucose 6-phosphate => D-Glucose 1-phosphate. D-Glucose 1-phosphate <=> alpha-D-Glucose 6-phosphate (R00959, EC 5.4.2.2). Catalysed by phosphoglucomutase: PK28_12195.
3) D-Glucose 1-phosphate => UDP-glucose. Reaction R00289. No gene is listed for this step.

Reaction sequence 14 (genes listed for only part of it):
1) Sedoheptulose 7-phosphate <=> D-glycero-alpha-D-manno-Heptose 7-phosphate (R09769, EC 5.3.1.28). Catalysed by D-sedoheptulose 7-phosphate isomerase: gmhA.
2) D-glycero-alpha-D-manno-Heptose 7-phosphate => D-glycero-alpha-D-manno-Heptose 1,7-bisphosphate. Reaction R09770. No gene is listed for this step.
3) D-glycero-alpha-D-manno-Heptose 1,7-bisphosphate => D-glycero-alpha-D-manno-Heptose 1-phosphate. D-glycero-alpha-D-manno-Heptose 1,7-bisphosphate + H2O <=> D-glycero-alpha-D-manno-Heptose 1-phosphate + Orthophosphate (R09771, EC 3.1.3.83). Catalysed by D-glycero-D-manno-heptose 1,7-bisphosphate phosphatase: PK28_13135.
4) D-glycero-alpha-D-manno-Heptose 1-phosphate => GDP-D-glycero-alpha-D-manno-heptose. Reaction R09772. No gene is listed for this step.

Further reactions:
- UDP-N-acetyl-alpha-D-glucosamine => UDP-2-acetamido-2,6-dideoxy-beta-L-arabino-hexos-4-ulose. UDP-N-acetyl-alpha-D-glucosamine <=> UDP-2-acetamido-2,6-dideoxy-beta-L-arabino-hexos-4-ulose + H2O (R09697, EC 4.2.1.115). Catalysed by UDP-N-acetylglucosamine 4,6-dehydratase: PK28_08490.
- 1,6-Anhydro-N-acetyl-beta-muramate => N-Acetylmuramic acid 6-phosphate. ATP + 1,6-Anhydro-N-acetyl-beta-muramate + H2O <=> ADP + N-Acetylmuramic acid 6-phosphate (R12755, EC 2.7.1.170). Catalysed by anhydro-N-acetylmuramic acid kinase: PK28_15450.
- alpha-D-Glucose 6-phosphate <=> D-Fructose 6-phosphate (R13199, EC 5.3.1.9). Catalysed by glucose/mannose-6-phosphate isomerase: PK28_03310.
- UDP-L-arabinose <=> UDP-L-arabinofuranose (R09009, EC 5.4.99.9). Catalysed by UDP-galactopyranose mutase: PK28_15385.
- D-Fructose => D-Fructose 6-phosphate. ATP + D-Fructose <=> ADP + D-Fructose 6-phosphate (R00760, EC 2.7.1.4). Catalysed by fructokinase: PK28_07240, PK28_17850.

This pathway is Biosynthesis of nucleotide sugars - Hymenobacter sp. DG25B.
KEGG pathway hyd01250
Class: Pathway map

Modules complete in this genome:
- CMP-KDO biosynthesis, ribulose-5P => CMP-KDO (M00063)
- ADP-LDmanHep biosynthesis, sedoheptulose-7P => ADP-LDmanHep (M00064)
- UDP-Gal biosynthesis, Gal => UDP-Gal (M00554)
- dTDP-L-Rha biosynthesis, Glc-1P => dTDP-L-Rha (M00793)
- GDP-L-Fuc biosynthesis, GDP-Man => GDP-L-Fuc (M01016)
- UDP-GalNAcA biosynthesis, UDP-GlcNAc => UDP-GalNAcA (M01036)
- UDP-GlcA/GalA biosynthesis, UDP-Glc => UDP-GlcA => UDP-GalA (M00999)
- UDP-Galf biosynthesis, UDP-Glc => UDP-Galf (M01004)
- dTDP-D-Fuc4NAc biosynthesis, Glc-1P => dTDP-D-Fuc4NAc (M01025)
- GDP-Man biosynthesis, Fru-6P => GDP-Man (M01000)
